Streptomycin biosynthesis in Streptococcus pneumoniae TCH8431/19A
Subsystem of 525381.4 (emmamglass/Bacterial_Pathogens_GENRE_Database), a genome-scale metabolic model of Streptococcus pneumoniae TCH8431/19A. It holds 7 reactions and 11 genes.
The model file names no subsystems; reactions are grouped by the subsystem or pathway that their identifiers have in BiGG, VMH, KEGG or MetaCyc, so a group may be only a fragment of its pathway.
Gene identifiers with a prefix, such as snt:SPT_0692, appear to be sequence matches in KEGG and can belong to other species.

reaction | equation | compartment | EC | gene rule | PMID
Hexokinase | ATP + D-Glucose <-> D-glucose-6-phosphate + ADP + H+ | cytosol | 2.7.1.1, 2.7.1.2 | snt:SPT_0692 or sui:SSUJS14_0202 or cbe:Cbei_4565 or fmo:C4N19_01680 or myl:C3E77_01360 | -
Myo-Inositol-1(Or 4)-Monophosphatase | Inositol 3-phosphate + H2O -> Phosphate + L-Inositol | cytosol | 3.1.3.25 | snt:SPT_0871 | -
myo-Inositol:NAD+ 2-oxidoreductase | NAD + L-Inositol <-> 2-Inosose + NADH + H+ | cytosol | 1.1.1.18 | arf:AR1Y2_2785 | -
Dttp:Alpha-D-Glucose-1-Phosphate Thymidylyltransferase | Glucose-1-phosphate + TTP <-> PPi + dTDPglucose | cytosol | 2.7.7.24 | spv:SPH_0466 | -
Dtdp-Glucose 4,6-Dehydratase | dTDPglucose -> dTDP-4-oxo-6-deoxy-D-glucose + H2O | cytosol | 4.2.1.46 | snc:HMPREF0837_10659 | -
dTDP-4-dehydro-6-deoxy-D-glucose 3,5-epimerase | dTDP-4-oxo-6-deoxy-D-glucose <-> dTDP-4-oxo-L-rhamnose | cytosol | 5.1.3.13 | spv:SPH_0467 | -
Dtdp-4-Dehydrorhamnose Reductase | dTDP-4-oxo-L-rhamnose + NADPH + H+ <-> dTDP-rhamnose + NADP | cytosol | 1.1.1.133 | snc:HMPREF0837_10660 | -

Genes: snt:SPT_0692, sui:SSUJS14_0202, cbe:Cbei_4565, fmo:C4N19_01680, myl:C3E77_01360, snt:SPT_0871, snc:HMPREF0837_10659, snc:HMPREF0837_10660, spv:SPH_0467, arf:AR1Y2_2785, spv:SPH_0466